Anaplerotic Reactions in Klebsiella pneumoniae
Subsystem of all_models_refined (auz107/DS_Lab), a genome-scale metabolic model of Klebsiella pneumoniae. It holds 8 reactions and 9 genes.

reaction | equation | compartment | EC | gene rule | PMID
Isocitrate lyase | Isocitrate => Glyoxylate + Succinate | cytosol | 4.1.3.1 | KPN_04396 | -
malate synthase | Acetyl-CoA + Glyoxylate + H2O => CoA + H+ + L-Malate | cytosol | 2.3.3.9 | KPN_04395 | -
malic enzyme (NAD) | L-Malate + NAD+ => CO2 + NADH + Pyruvate | cytosol | 1.1.1.38, 1.1.1.39 | KPN_01847 | -
malic enzyme (NADP) | L-Malate + NADP+ => CO2 + NADPH + Pyruvate | cytosol | 1.1.1.40 | KPN_02797 | -
inorganic diphosphatase | H2O + Diphosphate => H+ + 2 Phosphate | cytosol | 3.6.1.1 | KPN_04621 or KPN_03106 or KPN_02827 | -
inorganic triphosphatase | H2O + Inorganic triphosphate => H+ + Phosphate + Diphosphate | cytosol | 3.6.1.25 | KPN_02827 or KPN_03106 | -
phosphoenolpyruvate carboxylase | CO2 + H2O + Phosphoenolpyruvate => H+ + Oxaloacetate + Phosphate | cytosol | 4.1.1.31 | KPN_04245 | -
phosphoenolpyruvate carboxykinase | ATP + Oxaloacetate => ADP + CO2 + Phosphoenolpyruvate | cytosol | 4.1.1.49 | KPN_03773 | -

Genes: KPN_04396, KPN_04395, KPN_01847, KPN_02797, KPN_04621, KPN_03106, KPN_02827, KPN_04245, KPN_03773